A KEGG organism pathway
Organism: Diuraphis noxia (Russian wheat aphid) (Eukaryotes > Animals > Insects > other Insecta)
Projected from a reference pathway through KEGG orthologs, so not all of it need apply to this organism.

[Reaction sequence 1]
1. Glycine => 5-Aminolevulinate. Succinyl-CoA + Glycine <=> 5-Aminolevulinate + CoA + CO2 (R00830, EC 2.3.1.37). Catalysed by 5-aminolevulinate synthase: Alas (107169059).
2. 5-Aminolevulinate => Porphobilinogen. 2 5-Aminolevulinate <=> Porphobilinogen + 2 H2O (R00036, EC 4.2.1.24). Catalysed by porphobilinogen synthase: Pbgs (107162140).
3. Porphobilinogen => Hydroxymethylbilane. 4 Porphobilinogen + H2O <=> Hydroxymethylbilane + 4 Ammonia (R00084, EC 2.5.1.61). Catalysed by hydroxymethylbilane synthase: Hmbs (107162674).
4. Hydroxymethylbilane => Uroporphyrinogen III. Hydroxymethylbilane <=> Uroporphyrinogen III + H2O (R03165, EC 4.2.1.75). Catalysed by uroporphyrinogen-III synthase: 107174036.
5. Uroporphyrinogen III => Coproporphyrinogen III. Uroporphyrinogen III <=> Coproporphyrinogen III + 4 CO2 (R03197, EC 4.1.1.37). Catalysed by uroporphyrinogen decarboxylase: Urod (107168283).
6. Coproporphyrinogen III => Protoporphyrinogen IX. Coproporphyrinogen III + Oxygen <=> Protoporphyrinogen IX + 2 CO2 + 2 H2O (R03220, EC 1.3.3.3). Catalysed by coproporphyrinogen III oxidase: 107172052.
7. Protoporphyrinogen IX => Protoporphyrin. Protoporphyrinogen IX + 3 Oxygen <=> Protoporphyrin + 3 Hydrogen peroxide (R03222, EC 1.3.3.4). Catalysed by protoporphyrinogen/coproporphyrinogen III oxidase: Ppox (107161777).
8. Protoporphyrin => Heme. Protoporphyrin + Fe2+ <=> Heme + 2 H+ (R00310, EC 4.98.1.1). Catalysed by protoporphyrin/coproporphyrin ferrochelatase: FeCH (107163010).

[Reaction sequence 2 (genes listed for only part of it)]
1. 4-Hydroxybenzoate + all-trans-Polyprenyl diphosphate => 4-Hydroxy-3-polyprenylbenzoate. all-trans-Polyprenyl diphosphate + 4-Hydroxybenzoate <=> 4-Hydroxy-3-polyprenylbenzoate + Diphosphate (R05000, EC 2.5.1.39). Catalysed by 4-hydroxybenzoate polyprenyltransferase: Coq2 (107172935).
2. 4-Hydroxy-3-polyprenylbenzoate => 3,4-Dihydroxy-5-polyprenylbenzoate. 4-Hydroxy-3-polyprenylbenzoate + 2 Reduced [2Fe-2S] ferredoxin + Oxygen + 2 H+ <=> 3,4-Dihydroxy-5-polyprenylbenzoate + 2 Oxidized [2Fe-2S] ferredoxin + H2O (R08770, EC 1.14.15.45). Catalysed by 4-hydroxy-3-polyprenylbenzoate 5-hydroxylase / 2-methoxy-6-polyprenylphenol 4-hydroxylase: Coq6 (107163514).
3. 3,4-Dihydroxy-5-polyprenylbenzoate => 3-Methoxy-4-hydroxy-5-polyprenylbenzoate. 3,4-Dihydroxy-5-polyprenylbenzoate + S-Adenosyl-L-methionine <=> 3-Methoxy-4-hydroxy-5-polyprenylbenzoate + S-Adenosyl-L-homocysteine (R08771, EC 2.1.1.114). Catalysed by polyprenyldihydroxybenzoate methyltransferase / 3-demethylubiquinol 3-O-methyltransferase: Coq3 (107170362).
4. 3-Methoxy-4-hydroxy-5-polyprenylbenzoate => 2-Polyprenyl-6-methoxyphenol. 3-Methoxy-4-hydroxy-5-polyprenylbenzoate <=> 2-Polyprenyl-6-methoxyphenol + CO2 (R08772, EC 4.1.1.130). Catalysed by 4-hydroxy-3-methoxy-5-polyprenylbenzoate decarboxylase: Coq4 (107161609).
5. 2-Polyprenyl-6-methoxyphenol => 2-Methoxy-6-all-trans-polyprenyl-1,4-benzoquinol. 2-Polyprenyl-6-methoxyphenol + 2 Reduced [2Fe-2S] ferredoxin + Oxygen + 2 H+ <=> 2-Methoxy-6-all-trans-polyprenyl-1,4-benzoquinol + 2 Oxidized [2Fe-2S] ferredoxin + H2O (R13426, EC 1.14.15.46). Catalysed by 4-hydroxy-3-polyprenylbenzoate 5-hydroxylase / 2-methoxy-6-polyprenylphenol 4-hydroxylase: Coq6.
6. 2-Methoxy-6-all-trans-polyprenyl-1,4-benzoquinol => 5-Methoxy-2-methyl-3-(all-trans-polyprenyl)benzene-1,4-diol. S-Adenosyl-L-methionine + 2-Methoxy-6-all-trans-polyprenyl-1,4-benzoquinol <=> S-Adenosyl-L-homocysteine + 5-Methoxy-2-methyl-3-(all-trans-polyprenyl)benzene-1,4-diol (R09737, EC 2.1.1.201). Catalysed by 2-methoxy-6-polyprenyl-1,4-benzoquinol methylase: Coq5 (107173990).
7. 5-Methoxy-2-methyl-3-(all-trans-polyprenyl)benzene-1,4-diol => 2-Polyprenyl-3-methyl-6-methoxy-1,4-benzoquinone. Reaction R13456. No gene is listed for this step.
8. 2-Polyprenyl-3-methyl-6-methoxy-1,4-benzoquinone => 2-Polyprenyl-3-methyl-5-hydroxy-6-methoxy-1,4-benzoquinone. 2-Polyprenyl-3-methyl-6-methoxy-1,4-benzoquinone + NADH + Oxygen <=> 2-Polyprenyl-3-methyl-5-hydroxy-6-methoxy-1,4-benzoquinone + NAD+ + H2O (R13408, EC 1.14.13.253). Catalysed by 3-demethoxyubiquinone 3-hydroxylase (NADH): Coq7 (107161278).
9. 2-Polyprenyl-3-methyl-5-hydroxy-6-methoxy-1,4-benzoquinone => Ubiquinone. 2-Polyprenyl-3-methyl-5-hydroxy-6-methoxy-1,4-benzoquinone + S-Adenosyl-L-methionine <=> Ubiquinone + S-Adenosyl-L-homocysteine (R08781, EC 2.1.1.64). Catalysed by polyprenyldihydroxybenzoate methyltransferase / 3-demethylubiquinol 3-O-methyltransferase: Coq3.

[Reaction sequence 3]
1. IMP => N6-(1,2-Dicarboxyethyl)-AMP. GTP + IMP + L-Aspartate <=> GDP + Orthophosphate + N6-(1,2-Dicarboxyethyl)-AMP (R01135, EC 6.3.4.4). Catalysed by adenylosuccinate synthase: 107166743, 107172971.
2. N6-(1,2-Dicarboxyethyl)-AMP => AMP. N6-(1,2-Dicarboxyethyl)-AMP <=> Fumarate + AMP (R01083, EC 4.3.2.2). Catalysed by adenylosuccinate lyase: Adsl (107165339).
3. AMP => ADP. ATP + AMP <=> 2 ADP (R00127, EC 2.7.4.3). Catalysed by adenylate kinase: 107168229, Ak1 (107168945), 107170482; adenylate kinase: Ak6 (107173139); adenylate/nucleoside-diphosphate kinase: 107165967. Alternatively: Nucleoside triphosphate + AMP <=> NDP + ADP (R00333, EC 2.7.4.10). Catalysed by nucleoside-triphosphate--adenylate kinase: Ak3 (107165968).
4. ADP => ATP. ATP + NDP <=> ADP + Nucleoside triphosphate (R00331, EC 2.7.4.6). Catalysed by nucleoside-diphosphate kinase: 107162446, 107167044, 107173408; adenylate/nucleoside-diphosphate kinase: 107165967.

[Reaction sequence 4]
1. UMP <=> UDP. ATP + UMP <=> ADP + UDP (R00158, EC 2.7.4.14). Catalysed by UMP-CMP kinase: Cmpk (107170544).
2. UDP <=> UTP. ATP + UDP <=> ADP + UTP (R00156, EC 2.7.4.6). Catalysed by nucleoside-diphosphate kinase: 107162446, 107167044, 107173408; adenylate/nucleoside-diphosphate kinase: 107165967.
3. UTP => CTP. ATP + UTP + Ammonia <=> ADP + Orthophosphate + CTP (R00571, EC 6.3.4.2). Catalysed by CTP synthase: Ctps (107164479). Alternatively: ATP + UTP + L-Glutamine + H2O <=> ADP + Orthophosphate + CTP + L-Glutamate (R00573, EC 6.3.4.2). Catalysed by CTP synthase: Ctps.
4. CTP <=> CDP. ATP + CDP <=> ADP + CTP (R00570, EC 2.7.4.6). Catalysed by nucleoside-diphosphate kinase: 107162446, 107167044, 107173408; adenylate/nucleoside-diphosphate kinase: 107165967.

[Reaction sequence 5]
1. Tetrahydrofolate => 5,10-Methylenetetrahydrofolate. 5,10-Methylenetetrahydrofolate + Glycine + H2O <=> Tetrahydrofolate + L-Serine (R00945, EC 2.1.2.1). Catalysed by glycine hydroxymethyltransferase: Shmt (107170139).
2. 5,10-Methylenetetrahydrofolate <=> 5,10-Methenyltetrahydrofolate. 5,10-Methylenetetrahydrofolate + NADP+ <=> 5,10-Methenyltetrahydrofolate + NADPH (R01220, EC 1.5.1.5). Catalysed by methylenetetrahydrofolate dehydrogenase (NADP+) / methenyltetrahydrofolate cyclohydrolase / formyltetrahydrofolate synthetase: pug (107167392). Alternatively: 5,10-Methylenetetrahydrofolate + NAD+ <=> 5,10-Methenyltetrahydrofolate + NADH (R01218, EC 1.5.1.15). Catalysed by methylenetetrahydrofolate dehydrogenase(NAD+) / 5,10-methenyltetrahydrofolate cyclohydrolase: Nmdmc (107167708).
3. 5,10-Methenyltetrahydrofolate <=> 10-Formyltetrahydrofolate. 5,10-Methenyltetrahydrofolate + H2O <=> 10-Formyltetrahydrofolate + H+ (R01655, EC 3.5.4.9). Catalysed by methylenetetrahydrofolate dehydrogenase (NADP+) / methenyltetrahydrofolate cyclohydrolase / formyltetrahydrofolate synthetase: pug; methylenetetrahydrofolate dehydrogenase(NAD+) / 5,10-methenyltetrahydrofolate cyclohydrolase: Nmdmc.
4. 10-Formyltetrahydrofolate => Tetrahydrofolate. Tetrahydrofolate + Formate + ATP <=> ADP + Orthophosphate + 10-Formyltetrahydrofolate (R00943, EC 6.3.4.3). Catalysed by methylenetetrahydrofolate dehydrogenase (NADP+) / methenyltetrahydrofolate cyclohydrolase / formyltetrahydrofolate synthetase: pug.

[Reaction sequence 6]
1. Pantothenate => D-4'-Phosphopantothenate. ATP + Pantothenate <=> ADP + D-4'-Phosphopantothenate (R03018, EC 2.7.1.33). Catalysed by type II pantothenate kinase: fbl (107163565), 107167674, 107169352.
2. D-4'-Phosphopantothenate => (R)-4'-Phosphopantothenoyl-L-cysteine. ATP + D-4'-Phosphopantothenate + L-Cysteine <=> AMP + Diphosphate + (R)-4'-Phosphopantothenoyl-L-cysteine (R04230, EC 6.3.2.51). Catalysed by phosphopantothenate---cysteine ligase (ATP): Ppcs (107167285).
3. (R)-4'-Phosphopantothenoyl-L-cysteine => Pantetheine 4'-phosphate. (R)-4'-Phosphopantothenoyl-L-cysteine <=> Pantetheine 4'-phosphate + CO2 (R03269, EC 4.1.1.36). Catalysed by phosphopantothenoylcysteine decarboxylase: 107173300.
4. Pantetheine 4'-phosphate => Dephospho-CoA. ATP + Pantetheine 4'-phosphate <=> Diphosphate + Dephospho-CoA (R03035, EC 2.7.7.3). Catalysed by phosphopantetheine adenylyltransferase / dephospho-CoA kinase: 107162179.
5. Dephospho-CoA => CoA. ATP + Dephospho-CoA <=> ADP + CoA (R00130, EC 2.7.1.24). Catalysed by phosphopantetheine adenylyltransferase / dephospho-CoA kinase: 107162179.

[Reaction sequence 7]
1. Octanoyl-[acp] => [Glycine cleavage system H]-N6-octanoyl-L-lysine. Octanoyl-[acp] + Glycine cleavage system H <=> [Glycine cleavage system H]-N6-octanoyl-L-lysine + Acyl-carrier protein (R12428, EC 2.3.1.181). Catalysed by lipoyl(octanoyl) transferase 2: Lipt2 (107170998).
2. [Glycine cleavage system H]-N6-octanoyl-L-lysine => Dihydrolipoylprotein. [Glycine cleavage system H]-N6-octanoyl-L-lysine + [Fe-S] cluster scaffold protein carrying a [4Fe-4S]2+ cluster + 2 S-Adenosyl-L-methionine + 2 Reduced [2Fe-2S] ferredoxin + 8 H+ <=> Dihydrolipoylprotein + [Fe-S] cluster scaffold protein + 2 Hydrogen sulfide + 4 Fe2+ + 2 L-Methionine + 2 5'-Deoxyadenosine + 2 Oxidized [2Fe-2S] ferredoxin (R12424, EC 2.8.1.8). Catalysed by lipoyl synthase: Las (107166839).
3. Dihydrolipoylprotein => Enzyme N6-(dihydrolipoyl)lysine. Dihydrolipoylprotein + Lipoyl-carrier protein E2 <=> Glycine cleavage system H + Enzyme N6-(dihydrolipoyl)lysine (R12432, EC 2.3.1.204). Catalysed by lipoyltransferase 1: Lipt1 (107162162).

[Reaction sequence 8 (genes listed for only part of it)]
1. D-Glucose 1-phosphate => UDP-glucose. UTP + D-Glucose 1-phosphate <=> Diphosphate + UDP-glucose (R00289, EC 2.7.7.9). Catalysed by UTP--glucose-1-phosphate uridylyltransferase: UGP (107167192).
2. UDP-glucose => UDP-glucuronate. UDP-glucose + H2O + 2 NAD+ <=> UDP-glucuronate + 2 NADH + 2 H+ (R00286, EC 1.1.1.22). Catalysed by UDPglucose 6-dehydrogenase: sgl (107169346).
3. UDP-glucuronate => beta-D-Glucuronoside. UDP-glucuronate + ROH <=> UDP + beta-D-Glucuronoside (R01383, EC 2.4.1.17). Catalysed by glucuronosyltransferase: 107161860, 107162138, 107162873, 107162972, 107163610, 107164028, 107164948, 107164952, 107165124, 107165341, 107165342, 107165487, 107165717, 107165718, 107166073, 107166941, 107166944, 107166952, 107167143, 107167744, 107170304, 107172341, 107173263, 107173286, 107173310, 107173322, 107173742, 107173743.
4. beta-D-Glucuronoside => D-Glucuronate. H2O + beta-D-Glucuronoside <=> D-Glucuronate + Alcohol (R01478, EC 3.2.1.31). Catalysed by beta-glucuronidase: 107169300, 107174037.
5. D-Glucuronate => L-Gulonate. L-Gulonate + NADP+ <=> D-Glucuronate + NADPH + H+ (R01481, EC 1.1.1.2). Catalysed by alcohol dehydrogenase (NADP+): 107165643, 107165647.
6. L-Gulonate => L-Gulono-1,4-lactone. L-Gulono-1,4-lactone + H2O <=> L-Gulonate (R02933, EC 3.1.1.17). Catalysed by gluconolactonase: 107163158.
7. L-Gulono-1,4-lactone => Ascorbate. Reaction R03184 then R00647 or R10053. No gene is listed for this step.

[Reaction sequence 9]
1. L-Glutamine => Carbamoyl phosphate. 2 ATP + L-Glutamine + HCO3- + H2O <=> 2 ADP + Orthophosphate + L-Glutamate + Carbamoyl phosphate (R00575, EC 6.3.5.5). Catalysed by carbamoyl-phosphate synthase / aspartate carbamoyltransferase / dihydroorotase: r (107170492).
2. Carbamoyl phosphate => N-Carbamoyl-L-aspartate. Carbamoyl phosphate + L-Aspartate <=> Orthophosphate + N-Carbamoyl-L-aspartate (R01397, EC 2.1.3.2). Catalysed by carbamoyl-phosphate synthase / aspartate carbamoyltransferase / dihydroorotase: r.
3. N-Carbamoyl-L-aspartate => (S)-Dihydroorotate. (S)-Dihydroorotate + H2O <=> N-Carbamoyl-L-aspartate (R01993, EC 3.5.2.3). Catalysed by carbamoyl-phosphate synthase / aspartate carbamoyltransferase / dihydroorotase: r.
4. (S)-Dihydroorotate => Orotate. (S)-Dihydroorotate + Quinone <=> Orotate + Hydroquinone (R01868, EC 1.3.5.2). Catalysed by dihydroorotate dehydrogenase: Dhod (107164680).
5. Orotate + 5-Phospho-alpha-D-ribose 1-diphosphate => Orotidine 5'-phosphate. Orotidine 5'-phosphate + Diphosphate <=> Orotate + 5-Phospho-alpha-D-ribose 1-diphosphate (R01870, EC 2.4.2.10). Catalysed by uridine monophosphate synthetase: r-l (107161831).
6. Orotidine 5'-phosphate => UMP. Orotidine 5'-phosphate <=> UMP + CO2 (R00965, EC 4.1.1.23). Catalysed by uridine monophosphate synthetase: r-l.

[Reaction sequence 10 (genes listed for only part of it)]
1. L-Glutamyl-tRNA(Glu) => (S)-4-Amino-5-oxopentanoate. Reaction R04109. No gene is listed for this step.
2. (S)-4-Amino-5-oxopentanoate => 5-Aminolevulinate. Reaction R02272. No gene is listed for this step.
3. 5-Aminolevulinate => Porphobilinogen. Reaction R00036 (Pbgs), as in step 2 of reaction sequence 1.
4. Porphobilinogen => Hydroxymethylbilane. Reaction R00084 (Hmbs), as in step 3 of reaction sequence 1.
5. Hydroxymethylbilane => Uroporphyrinogen III. Reaction R03165 (107174036), as in step 4 of reaction sequence 1.
6. Uroporphyrinogen III => Coproporphyrinogen III. Reaction R03197 (Urod), as in step 5 of reaction sequence 1.
7. Coproporphyrinogen III => Coproporphyrin III. Coproporphyrinogen III + 3 Oxygen <=> Coproporphyrin III + 3 Hydrogen peroxide (R04178, EC 1.3.3.15). Catalysed by protoporphyrinogen/coproporphyrinogen III oxidase: Ppox.
8. Coproporphyrin III => Fe-coproporphyrin III. Fe-coproporphyrin III + 2 H+ <=> Coproporphyrin III + Fe2+ (R11329, EC 4.99.1.9). Catalysed by protoporphyrin/coproporphyrin ferrochelatase: FeCH.
9. Fe-coproporphyrin III => Heme. Reaction R11522. No gene is listed for this step.

[Reaction sequence 11 (genes listed for only part of it)]
1. L-Tryptophan => L-Formylkynurenine. L-Tryptophan + Oxygen <=> L-Formylkynurenine (R00678, EC 1.13.11.11). Catalysed by tryptophan 2,3-dioxygenase: v (107167388).
2. L-Formylkynurenine => L-Kynurenine. L-Formylkynurenine + H2O <=> Formate + L-Kynurenine (R01959, EC 3.5.1.9). Catalysed by arylformamidase: KFase (107167870).
3. L-Kynurenine => 3-Hydroxy-L-kynurenine. L-Kynurenine + Oxygen + NADPH + H+ <=> 3-Hydroxy-L-kynurenine + NADP+ + H2O (R01960, EC 1.14.13.9). Catalysed by kynurenine 3-monooxygenase: cn (107163289).
4. 3-Hydroxy-L-kynurenine => 3-Hydroxyanthranilate. Reaction R02668. No gene is listed for this step.
5. 3-Hydroxyanthranilate => 2-Amino-3-carboxymuconate semialdehyde. Reaction R02665. No gene is listed for this step.
6. 2-Amino-3-carboxymuconate semialdehyde => Quinolinate. Quinolinate + H2O <=> 2-Amino-3-carboxymuconate semialdehyde (R04293). Non-enzymatic.
7. Quinolinate => Nicotinate D-ribonucleotide. Reaction R03348. No gene is listed for this step.
8. Nicotinate D-ribonucleotide => Deamino-NAD+. ATP + Nicotinate D-ribonucleotide <=> Diphosphate + Deamino-NAD+ (R03005, EC 2.7.7.1, 2.7.7.18). Catalysed by nicotinamide mononucleotide adenylyltransferase: Nmnat (107173860).
9. Deamino-NAD+ => NAD+. ATP + Deamino-NAD+ + L-Glutamine + H2O <=> AMP + Diphosphate + NAD+ + L-Glutamate (R00257, EC 6.3.5.1). Catalysed by NAD+ synthase (glutamine-hydrolysing): Nadsyn (107170899).

[Reaction sequence 12]
1. Octanoyl-[acp] => [Lipoyl-carrier protein E2]-N6-octanoyl-L-lysine. Octanoyl-[acp] + Lipoyl-carrier protein E2 <=> [Lipoyl-carrier protein E2]-N6-octanoyl-L-lysine + Acyl-carrier protein (R12427, EC 2.3.1.181). Catalysed by lipoyltransferase 1: Lipt1.
2. [Lipoyl-carrier protein E2]-N6-octanoyl-L-lysine => Enzyme N6-(dihydrolipoyl)lysine. [Lipoyl-carrier protein E2]-N6-octanoyl-L-lysine + [Fe-S] cluster scaffold protein carrying a [4Fe-4S]2+ cluster + 2 S-Adenosyl-L-methionine + 2 Reduced [2Fe-2S] ferredoxin + 8 H+ <=> Enzyme N6-(dihydrolipoyl)lysine + [Fe-S] cluster scaffold protein + 2 Hydrogen sulfide + 4 Fe2+ + 2 L-Methionine + 2 5'-Deoxyadenosine + 2 Oxidized [2Fe-2S] ferredoxin (R12423, EC 2.8.1.8). Catalysed by lipoyl synthase: Las.
3. From the substrate of step 1: Octanoyl-[acp] => [Glycine cleavage system H]-N6-octanoyl-L-lysine. Reaction R12428 (Lipt2), as in step 1 of reaction sequence 7.
4. [Glycine cleavage system H]-N6-octanoyl-L-lysine => Dihydrolipoylprotein. Reaction R12424 (Las), as in step 2 of reaction sequence 7.

[Reaction sequence 13 (genes listed for only part of it)]
1. GTP => (8S)-3',8-Cyclo-7,8-dihydroguanosine 5'-triphosphate. Reaction R09394. No gene is listed for this step.
2. (8S)-3',8-Cyclo-7,8-dihydroguanosine 5'-triphosphate => Precursor Z. Reaction R11372. No gene is listed for this step.
3. Precursor Z => Molybdopterin. Precursor Z + 2 Thiocarboxy-[sulfur-carrier protein] <=> Molybdopterin + 2 Sulfur-carrier protein (R09395, EC 2.8.1.12). Catalysed by molybdopterin synthase catalytic subunit: 107162999.
4. Molybdopterin => Adenylated molybdopterin. ATP + Molybdopterin <=> Diphosphate + Adenylated molybdopterin (R09726, EC 2.7.7.75). Catalysed by gephyrin: cin (107163862).
5. Adenylated molybdopterin => Molybdoenzyme molybdenum cofactor. Adenylated molybdopterin + Molybdate <=> Molybdoenzyme molybdenum cofactor + AMP + H2O (R09735, EC 2.10.1.1). Catalysed by gephyrin: cin.

[Reaction sequence 14]
1. L-Glutamate => gamma-L-Glutamyl-L-cysteine. ATP + L-Glutamate + L-Cysteine <=> ADP + Orthophosphate + gamma-L-Glutamyl-L-cysteine (R00894, EC 6.3.2.2). Catalysed by glutamate---cysteine ligase catalytic subunit: Gclc (107162321).
2. gamma-L-Glutamyl-L-cysteine => Glutathione. ATP + gamma-L-Glutamyl-L-cysteine + Glycine <=> ADP + Orthophosphate + Glutathione (R00497, EC 6.3.2.3). Catalysed by glutathione synthase: 107173843.

[Further reactions]
* L-Glutamate => L-Glutamyl-tRNA(Glu). tRNA(Glu) + L-Glutamate + ATP <=> L-Glutamyl-tRNA(Glu) + Diphosphate + AMP (R05578, EC 6.1.1.17). Catalysed by glutamyl-tRNA synthetase: 107164896, GluRS-m (107170309); bifunctional glutamyl/prolyl-tRNA synthetase: 107168838.
* Malonyl-[acp] methyl ester => 3-Ketoglutaryl-[acp] methyl ester. Malonyl-[acp] methyl ester + Malonyl-[acyl-carrier protein] <=> 3-Ketoglutaryl-[acp] methyl ester + CO2 + Acyl-carrier protein (R10115, EC 2.3.1.179). Catalysed by 3-oxoacyl-[acyl-carrier-protein] synthase II: 107162403.
* Glutaryl-[acp] methyl ester => 3-Ketopimeloyl-[acp] methyl ester. Glutaryl-[acp] methyl ester + Malonyl-[acyl-carrier protein] <=> 3-Ketopimeloyl-[acp] methyl ester + CO2 + Acyl-carrier protein (R10119, EC 2.3.1.179). Catalysed by 3-oxoacyl-[acyl-carrier-protein] synthase II: 107162403.
* Riboflavin => FMN. ATP + Riboflavin <=> ADP + FMN (R00549, EC 2.7.1.26). Catalysed by riboflavin kinase: Rfk (107161781).
* FMN => FAD. ATP + FMN <=> Diphosphate + FAD (R00161, EC 2.7.7.2). Catalysed by FAD synthetase: 107165081.
* 5-Methoxy-2-methyl-3-(all-trans-polyprenyl)benzene-1,4-diol => 3-Demethylubiquinol. 5-Methoxy-2-methyl-3-(all-trans-polyprenyl)benzene-1,4-diol + Reduced acceptor + Oxygen <=> 3-Demethylubiquinol + Acceptor + H2O (R12067, EC 1.14.99.60). Catalysed by 3-demethoxyubiquinol 3-hydroxylase: Coq7.
* D-Fructose 6-phosphate => D-Mannose 6-phosphate. D-Mannose 6-phosphate <=> D-Fructose 6-phosphate (R00772, EC 5.3.1.8). Catalysed by mannose-6-phosphate isomerase: Mpi (107173759).
* D-Mannose 1-phosphate => GDP-mannose. GTP + D-Mannose 1-phosphate <=> Diphosphate + GDP-mannose (R00885, EC 2.7.7.13). Catalysed by mannose-1-phosphate guanylyltransferase: Gmppa (107161362), Gmppb (107165274).
* Dihydropteroate => Dihydrofolate. ATP + Dihydropteroate + L-Glutamate <=> ADP + Orthophosphate + Dihydrofolate (R02237, EC 6.3.2.17). Catalysed by folylpolyglutamate synthase: Fpgs1 (107165941).
* Dihydrofolate <=> Tetrahydrofolate. Tetrahydrofolate + NAD+ <=> Dihydrofolate + NADH + H+ (R00936, EC 1.5.1.3). Catalysed by dihydrofolate reductase: Dhfr (107161272).
* Dihydrofolate <=> Tetrahydrofolate. Tetrahydrofolate + NADP+ <=> Dihydrofolate + NADPH + H+ (R00939, EC 1.5.1.3). Catalysed by dihydrofolate reductase: Dhfr.
* 2-Oxo-3-hydroxy-4-phosphobutanoate <=> O-Phospho-4-hydroxy-L-threonine. O-Phospho-4-hydroxy-L-threonine + 2-Oxoglutarate <=> 2-Oxo-3-hydroxy-4-phosphobutanoate + L-Glutamate (R05085, EC 2.6.1.52). Catalysed by phosphoserine aminotransferase: 107162491.
* Thiamin monophosphate => Thiamine. Thiamin monophosphate + H2O <=> Thiamine + Orthophosphate (R02135, EC 3.1.3.1). Catalysed by alkaline phosphatase: 107162684, 107162694, 107162704, 107162730, 107162976, 107163412, 107170169.
* Thiamine => Thiamin diphosphate. ATP + Thiamine <=> AMP + Thiamin diphosphate (R00619, EC 2.7.6.2). Catalysed by thiamine pyrophosphokinase: 107166667.
* L-Valine <=> 3-Methyl-2-oxobutanoic acid. L-Valine + 2-Oxoglutarate <=> 3-Methyl-2-oxobutanoic acid + L-Glutamate (R01214, EC 2.6.1.42). Catalysed by branched-chain amino acid aminotransferase: Bcat (107163248).
* 3-Aminopropanal => beta-Alanine. 3-Aminopropanal + NAD+ + H2O <=> beta-Alanine + NADH + H+ (R00904, EC 1.2.1.3). Catalysed by aldehyde dehydrogenase (NAD+): Aldh-III (107162929), 107163697, 107163716, Aldh (107167460).
* 7,8-Dihydroneopterin 3'-triphosphate => 7,8-Dihydroneopterin. 7,8-Dihydroneopterin 3'-triphosphate + 3 H2O <=> 7,8-Dihydroneopterin + 3 Orthophosphate (R04620, EC 3.1.3.1). Catalysed by alkaline phosphatase: 107162684, 107162694, 107162704, 107162730, 107162976, 107163412, 107170169.
* Phylloquinol => Vitamin K1 epoxide. Gla protein + Vitamin K1 epoxide + H2O <=> Gla protein precursor + Phylloquinol + CO2 + Oxygen (R05144, EC 4.1.1.90). Catalysed by vitamin K-dependent gamma-carboxylase: 107166675.
* Vitamin K1 epoxide => Phylloquinone. Phylloquinone + Oxidized dithiothreitol + H2O <=> Vitamin K1 epoxide + Dithiothreitol (R03511, EC 1.17.4.4). Catalysed by vitamin-K-epoxide reductase (warfarin-sensitive): 107161956.
* Heme => Heme O. Heme + H2O + trans,trans-Farnesyl diphosphate <=> Heme O + Diphosphate (R07411, EC 2.5.1.141). Catalysed by heme o synthase: Cox10 (107162962).
* Heme O => Heme A. Heme O + H2O + 2 Acceptor <=> Heme A + 2 Reduced acceptor (R07412, EC 1.17.99.9). Catalysed by heme a synthase: 107170523.
* GTP => 7,8-Dihydroneopterin 3'-triphosphate. GTP + H2O <=> 7,8-Dihydroneopterin 3'-triphosphate + Formate (R00424, EC 3.5.4.16). Catalysed by GTP cyclohydrolase IA: Pu (107165909).
* 7,8-Dihydroneopterin 3'-triphosphate => 6-Pyruvoyltetrahydropterin. 7,8-Dihydroneopterin 3'-triphosphate <=> 6-Pyruvoyltetrahydropterin + Triphosphate (R04286, EC 4.2.3.12). Catalysed by 6-pyruvoyltetrahydropterin/6-carboxytetrahydropterin synthase: pr (107163150).
* 6-Pyruvoyltetrahydropterin => Tetrahydrobiopterin. Tetrahydrobiopterin + 2 NADP+ <=> 6-Pyruvoyltetrahydropterin + 2 NADPH + 2 H+ (R08208, EC 1.1.1.153). Catalysed by sepiapterin reductase: 107162552, 107163483.
* Menaquinol => 2,3-Epoxymenaquinone. 2,3-Epoxymenaquinone + Gla protein + H2O <=> Menaquinol + Gla protein precursor + CO2 + Oxygen (R09991, EC 4.1.1.90). Catalysed by vitamin K-dependent gamma-carboxylase: 107166675.
* 2,3-Epoxymenaquinone => Menaquinone. 2,3-Epoxymenaquinone + Dithiothreitol <=> Menaquinone + Oxidized dithiothreitol + H2O (R09992, EC 1.17.4.4). Catalysed by vitamin-K-epoxide reductase (warfarin-sensitive): 107161956.
* NAD+ => NADP+. ATP + NAD+ <=> ADP + NADP+ (R00104, EC 2.7.1.23). Catalysed by NAD+ kinase: 107165461, Nadk2 (107170399).
* Dihydrofolate <=> Folate. Dihydrofolate + NAD+ <=> Folate + NADH + H+ (R02235, EC 1.5.1.3). Catalysed by dihydrofolate reductase: Dhfr.
* Folate => Tetrahydrofolate. Tetrahydrofolate + 2 NAD+ <=> Folate + 2 NADH + 2 H+ (R00937, EC 1.5.1.3). Catalysed by dihydrofolate reductase: Dhfr.
* Tetrahydrofolate <=> THF-L-glutamate. ATP + Tetrahydrofolate + L-Glutamate <=> ADP + Orthophosphate + THF-L-glutamate (R00942, EC 6.3.2.17). Catalysed by folylpolyglutamate synthase: Fpgs1.
* Folate => Tetrahydrofolate. Tetrahydrofolate + 2 NADP+ <=> Folate + 2 NADPH + 2 H+ (R00940, EC 1.5.1.3). Catalysed by dihydrofolate reductase: Dhfr.
* Dihydrofolate <=> Folate. Dihydrofolate + NADP+ <=> Folate + NADPH + H+ (R02236, EC 1.5.1.3). Catalysed by dihydrofolate reductase: Dhfr.
* Enzyme N6-(dihydrolipoyl)lysine <=> Enzyme N6-(lipoyl)lysine. Enzyme N6-(dihydrolipoyl)lysine + NAD+ <=> Enzyme N6-(lipoyl)lysine + NADH + H+ (R07618, EC 1.8.1.4). Catalysed by dihydrolipoyl dehydrogenase: 107173577.
* Pyridoxal <=> Pyridoxal phosphate. Pyridoxal phosphate + H2O <=> Pyridoxal + Orthophosphate (R00173, EC 3.1.3.74). Catalysed by pyridoxal phosphate phosphatase PHOSPHO2: 107163701.
* Pyridoxal <=> Pyridoxal phosphate. ATP + Pyridoxal <=> ADP + Pyridoxal phosphate (R00174, EC 2.7.1.35). Catalysed by pyridoxine kinase: Pdxk (107173890).
* L-Methionine => S-Adenosyl-L-methionine. Orthophosphate + Diphosphate + S-Adenosyl-L-methionine <=> ATP + L-Methionine + H2O (R00177, EC 2.5.1.6). Catalysed by S-adenosylmethionine synthetase: 107162983, 107163875, 107169276.
* Nicotinate => Nicotinate D-ribonucleotide. Nicotinate D-ribonucleotide + Diphosphate + ADP + Orthophosphate <=> Nicotinate + 5-Phospho-alpha-D-ribose 1-diphosphate + ATP + H2O + H+ (R01724, EC 6.3.4.21). Catalysed by nicotinate phosphoribosyltransferase: Naprt (107173565).
* Pyridoxine <=> Pyridoxine phosphate. ATP + Pyridoxine <=> ADP + Pyridoxine phosphate (R01909, EC 2.7.1.35). Catalysed by pyridoxine kinase: Pdxk.
* Pyridoxine <=> Pyridoxine phosphate. Pyridoxine + Orthophosphate <=> Pyridoxine phosphate + H2O (R01911, EC 3.1.3.74). Catalysed by pyridoxal phosphate phosphatase PHOSPHO2: 107163701.
* Retinol <=> Retinal. Retinol + NAD+ <=> Retinal + NADH + H+ (R02124, EC 1.1.1.105). Catalysed by all-trans-retinol dehydrogenase (NAD+): 107165563, 107166864, 107168849.
* L-Cysteine => [Enzyme]-S-sulfanylcysteine. [Enzyme]-cysteine + L-Cysteine <=> [Enzyme]-S-sulfanylcysteine + L-Alanine (R07460, EC 2.8.1.7). Catalysed by cysteine desulfurase: Nfs1 (107166570).
* Retinol <=> Retinal. Retinol + NADP+ <=> Retinal + NADPH + H+ (R08379, EC 1.1.1.300). Catalysed by retinol dehydrogenase 12: 107171055, 107171967; retinol dehydrogenase 13: 107165426.
* 7,8-Dihydrobiopterin => Tetrahydrobiopterin. Tetrahydrobiopterin + NADP+ <=> 7,8-Dihydrobiopterin + NADPH + H+ (R11765, EC 1.5.1.3). Catalysed by dihydrofolate reductase: Dhfr.
* THF-polyglutamate <=> THF-polyglutamate. ATP + THF-polyglutamate(n) + L-Glutamate <=> ADP + Orthophosphate + THF-polyglutamate(n+1) (R04241, EC 6.3.2.17). Catalysed by folylpolyglutamate synthase: Fpgs1.
* THF-polyglutamate => Tetrahydrofolate. THF-polyglutamate + (n-1) H2O <=> Tetrahydrofolate + (n-1) L-Glutamate (R04242, EC 3.4.19.9). Catalysed by gamma-glutamyl hydrolase: 107162989, 107163018, 107163019.

Name of this pathway: Biosynthesis of cofactors - Diuraphis noxia (Russian wheat aphid)
KEGG pathway dnx01240
Class: Pathway map

[Modules complete in this genome]
* Ubiquinone biosynthesis, eukaryotes, 4-hydroxybenzoate + polyprenyl-PP => ubiquinone (M00128)
* Adenine ribonucleotide biosynthesis, IMP => ADP,ATP (M00049)
* Pyrimidine ribonucleotide biosynthesis, UMP => UDP/UTP,CDP/CTP (M00052)
* C1-unit interconversion, eukaryotes (M00141)
* Coenzyme A biosynthesis, pantothenate => CoA (M00120)
* Heme biosynthesis, animals and fungi, glycine => heme (M00868)
* Tetrahydrobiopterin biosynthesis, GTP => BH4 (M00842)
* Lipoic acid biosynthesis, eukaryotes, octanoyl-ACP => dihydrolipoyl-H (M00882)
* Lipoic acid biosynthesis, animals and bacteria, octanoyl-ACP => dihydrolipoyl-H => dihydrolipoyl-E2 (M00883)
